Transport, periplasmatic in Escherichia coli B171 (part 6 of 6)
Subsystem of AGORA2 Escherichia coli B171, a genome-scale metabolic model of Escherichia coli B171, version 2.01. It holds 1131 reactions.

953. SCH 488128 diffusion extracellular to periplasm (SCH_488128tex)
   SCH 488128 [extracellular space] <=> SCH 488128 [periplasm]

954. Glucuronate transport in via proton symport SCH 488128, periplasmatic (SCH_488128t2pp)
   H+ [periplasm] + SCH 488128 [periplasm] => H+ [cytosol] + SCH 488128 [cytosol]

955. SCH 57871 Glucuronide diffusion extracellular to periplasm (SCH_57871_GLCtex)
   SCH 57871 Glucuronide [extracellular space] <=> SCH 57871 Glucuronide [periplasm]

956. Glucuronate transport in via proton symport SCH 57871 Glucuronide, periplasmatic (SCH_57871_GLCt2pp)
   H+ [periplasm] + SCH 57871 Glucuronide [periplasm] => H+ [cytosol] + SCH 57871 Glucuronide [cytosol]

957. beta-glucuronidase reaction product export SCH 57871, periplasmatic (SCH_57871tepp)
   SCH 57871 [cytosol] => SCH 57871 [periplasm]

958. SCH 57871 diffusion extracellular to periplasm (SCH_57871tex)
   SCH 57871 [extracellular space] <=> SCH 57871 [periplasm]

959. D-serine diffusion extracellular to periplasm (SER_Dtex)
   D-serine [extracellular space] <=> D-serine [periplasm]

960. d_Serine transport via proton symport, periplasmatic (DSERt2rpp)
   H+ [periplasm] + D-serine [periplasm] <=> H+ [cytosol] + D-serine [cytosol]

961. L-serine diffusion extracellular to periplasm (SER_Ltex)
   L-serine [extracellular space] <=> L-serine [periplasm]

962. L-serine reversible transport via proton symport, periplasmatic (SERt2rpp)
   H+ [periplasm] + L-serine [periplasm] <=> H+ [cytosol] + L-serine [cytosol]

963. Nw 1689 Acyl Glucuronide diffusion extracellular to periplasm (SFND_1689_GLCtex)
   Nw 1689 Acyl Glucuronide [extracellular space] <=> Nw 1689 Acyl Glucuronide [periplasm]

964. Glucuronate transport in via proton symport Nw 1689 Acyl Glucuronide, periplasmatic (SFND_1689_GLCt2pp)
   H+ [periplasm] + Nw 1689 Acyl Glucuronide [periplasm] => H+ [cytosol] + Nw 1689 Acyl Glucuronide [cytosol]

965. beta-glucuronidase reaction product export Nw 1689 (N-Dealkylated Safinamide), periplasmatic (SFND_1689tepp)
   Nw 1689 (N-Dealkylated Safinamide) [cytosol] => Nw 1689 (N-Dealkylated Safinamide) [periplasm]

966. Nw 1689 (N-Dealkylated Safinamide) diffusion extracellular to periplasm (SFND_1689tex)
   Nw 1689 (N-Dealkylated Safinamide) [extracellular space] <=> Nw 1689 (N-Dealkylated Safinamide) [periplasm]

967. Sulfathiazole Glucuronide diffusion extracellular to periplasm (SFTZ_GLCtex)
   Sulfathiazole Glucuronide [extracellular space] <=> Sulfathiazole Glucuronide [periplasm]

968. Glucuronate transport in via proton symport Sulfathiazole Glucuronide, periplasmatic (SFTZ_GLCt2pp)
   H+ [periplasm] + Sulfathiazole Glucuronide [periplasm] => H+ [cytosol] + Sulfathiazole Glucuronide [cytosol]

969. beta-glucuronidase reaction product export Sulfathiazole, periplasmatic (SFTZtepp)
   Sulfathiazole [cytosol] => Sulfathiazole [periplasm]

970. Sulfathiazole diffusion extracellular to periplasm (SFTZtex)
   Sulfathiazole [extracellular space] <=> Sulfathiazole [periplasm]

971. Siroheme diffusion extracellular to periplasm (SHEMEtex)
   Siroheme [extracellular space] <=> Siroheme [periplasm]

972. Siroheme transport via ABC system, periplasmatic (SHEMEabcpp)
   ATP [cytosol] + H2O [cytosol] + Siroheme [periplasm] => ADP [cytosol] + H+ [cytosol] + phosphate [cytosol] + Siroheme [cytosol]

973. simvastatin-acyl-glucuronide diffusion extracellular to periplasm (SIMVGLUCtex)
   simvastatin-acyl-glucuronide [extracellular space] <=> simvastatin-acyl-glucuronide [periplasm]

974. Glucuronate transport in via proton symport simvastatin-acyl-glucuronide, periplasmatic (SIMVGLUCt2pp)
   H+ [periplasm] + simvastatin-acyl-glucuronide [periplasm] => H+ [cytosol] + simvastatin-acyl-glucuronide [cytosol]

975. 2-Sulfamoylacetylphenol Glucuronide diffusion extracellular to periplasm (SMAP_GLCtex)
   2-Sulfamoylacetylphenol Glucuronide [extracellular space] <=> 2-Sulfamoylacetylphenol Glucuronide [periplasm]

976. Glucuronate transport in via proton symport 2-Sulfamoylacetylphenol Glucuronide, periplasmatic (SMAP_GLCt2pp)
   H+ [periplasm] + 2-Sulfamoylacetylphenol Glucuronide [periplasm] => H+ [cytosol] + 2-Sulfamoylacetylphenol Glucuronide [cytosol]

977. beta-glucuronidase reaction product export 2-Sulfamoylacetylphenol, periplasmatic (SMAPtepp)
   2-Sulfamoylacetylphenol [cytosol] => 2-Sulfamoylacetylphenol [periplasm]

978. 2-Sulfamoylacetylphenol diffusion extracellular to periplasm (SMAPtex)
   2-Sulfamoylacetylphenol [extracellular space] <=> 2-Sulfamoylacetylphenol [periplasm]

979. beta-glucuronidase reaction product export simvastatin dihydroxy acid form, periplasmatic (SMVACIDtepp)
   simvastatin dihydroxy acid form [cytosol] => simvastatin dihydroxy acid form [periplasm]

980. simvastatin dihydroxy acid form diffusion extracellular to periplasm (SMVACIDtex)
   simvastatin dihydroxy acid form [extracellular space] <=> simvastatin dihydroxy acid form [periplasm]

981. SN38 glucuronide diffusion extracellular to periplasm (SN38Gtex)
   SN38 glucuronide [extracellular space] <=> SN38 glucuronide [periplasm]

982. Glucuronate transport in via proton symport SN38 glucuronide, periplasmatic (SN38Gt2pp)
   H+ [periplasm] + SN38 glucuronide [periplasm] => H+ [cytosol] + SN38 glucuronide [cytosol]

983. beta-glucuronidase reaction product export SN-38 (active metabolite of irinotecan), periplasmatic (SN38tepp)
   SN-38 [cytosol] => SN-38 [periplasm]

984. SN-38 diffusion extracellular to periplasm (SN38tex)
   SN-38 [extracellular space] <=> SN-38 [periplasm]

985. sulfate diffusion extracellular to periplasm (SO4tex)
   sulfate [extracellular space] <=> sulfate [periplasm]

986. sulfate transport in via proton symport, periplasmatic (SO4t2pp)
   H+ [periplasm] + sulfate [periplasm] <=> H+ [cytosol] + sulfate [cytosol]

987. sulfate transport via ABC system, periplasmatic (SULabcpp), EC 3.6.3.25
   ATP [cytosol] + H2O [cytosol] + sulfate [periplasm] => ADP [cytosol] + H+ [cytosol] + phosphate [cytosol] + sulfate [cytosol]

988. Spermidine diffusion extracellular to periplasm (SPMDtex)
   Spermidine [extracellular space] <=> Spermidine [periplasm]

989. spermidine transport via ABC system, periplasmatic (SPMDabcpp), EC 3.6.3.31
   ATP [cytosol] + H2O [cytosol] + Spermidine [periplasm] => ADP [cytosol] + H+ [cytosol] + phosphate [cytosol] + Spermidine [cytosol]

990. Sulfinpyrazone Glucuronide diffusion extracellular to periplasm (SPZ_GLCtex)
   Sulfinpyrazone Glucuronide [extracellular space] <=> Sulfinpyrazone Glucuronide [periplasm]

991. Glucuronate transport in via proton symport Sulfinpyrazone Glucuronide, periplasmatic (SPZ_GLCt2pp)
   H+ [periplasm] + Sulfinpyrazone Glucuronide [periplasm] => H+ [cytosol] + Sulfinpyrazone Glucuronide [cytosol]

992. Sulfinpyrazone Sulfone Glucuronide diffusion extracellular to periplasm (SPZ_SFN_GLCtex)
   Sulfinpyrazone Sulfone Glucuronide [extracellular space] <=> Sulfinpyrazone Sulfone Glucuronide [periplasm]

993. Glucuronate transport in via proton symport Sulfinpyrazone Sulfone Glucuronide, periplasmatic (SPZ_SFN_GLCt2pp)
   H+ [periplasm] + Sulfinpyrazone Sulfone Glucuronide [periplasm] => H+ [cytosol] + Sulfinpyrazone Sulfone Glucuronide [cytosol]

994. beta-glucuronidase reaction product export Sulfinpyrazone Sulfone, periplasmatic (SPZ_SFNtepp)
   Sulfinpyrazone Sulfone [cytosol] => Sulfinpyrazone Sulfone [periplasm]

995. Sulfinpyrazone Sulfone diffusion extracellular to periplasm (SPZ_SFNtex)
   Sulfinpyrazone Sulfone [extracellular space] <=> Sulfinpyrazone Sulfone [periplasm]

996. beta-glucuronidase reaction product export Sulfinpyrazone, periplasmatic (SPZtepp)
   Sulfinpyrazone [cytosol] => Sulfinpyrazone [periplasm]

997. Sulfinpyrazone diffusion extracellular to periplasm (SPZtex)
   Sulfinpyrazone [extracellular space] <=> Sulfinpyrazone [periplasm]

998. Sitagliptin M3 (Ether Glucuronide Conjugate Of A Hydroxylated Derivative) diffusion extracellular to periplasm (STG_M3tex)
   Sitagliptin M3 (Ether Glucuronide Conjugate Of A Hydroxylated Derivative) [extracellular space] <=> Sitagliptin M3 (Ether Glucuronide Conjugate Of A Hydroxylated Derivative) [periplasm]

999. Glucuronate transport in via proton symport Sitagliptin M3 (Ether Glucuronide Conjugate Of A Hydroxylated Derivative), periplasm... <Preview truncated at 128 characters> (STG_M3t2pp)
   H+ [periplasm] + Sitagliptin M3 (Ether Glucuronide Conjugate Of A Hydroxylated Derivative) [periplasm] => H+ [cytosol] + Sitagliptin M3 (Ether Glucuronide Conjugate Of A Hydroxylated Derivative) [cytosol]

1000. Sitagliptin M4 (N-Carbomyl Glucuronide Conjugate) diffusion extracellular to periplasm (STG_M4tex)
   Sitagliptin M4 (N-Carbomyl Glucuronide Conjugate) [extracellular space] <=> Sitagliptin M4 (N-Carbomyl Glucuronide Conjugate) [periplasm]

1001. Glucuronate transport in via proton symport Sitagliptin M4 (N-Carbomyl Glucuronide Conjugate), periplasmatic (STG_M4t2pp)
   H+ [periplasm] + Sitagliptin M4 (N-Carbomyl Glucuronide Conjugate) [periplasm] => H+ [cytosol] + Sitagliptin M4 (N-Carbomyl Glucuronide Conjugate) [cytosol]

1002. beta-glucuronidase reaction product export Sitagliptin, periplasmatic (STGtepp)
   Sitagliptin [cytosol] => Sitagliptin [periplasm]

1003. Sitagliptin diffusion extracellular to periplasm (STGtex)
   Sitagliptin [extracellular space] <=> Sitagliptin [periplasm]

1004. Stachyose diffusion extracellular to periplasm (STYStex)
   Stachyose [extracellular space] <=> Stachyose [periplasm]

1005. stachyose transport via ABC system (import), periplasmatic (STYSabcpp)
   ATP [cytosol] + H2O [cytosol] + Stachyose [periplasm] => ADP [cytosol] + H+ [cytosol] + phosphate [cytosol] + Stachyose [cytosol]

1006. Sucrose diffusion extracellular to periplasm (SUCRtex)
   Sucrose [extracellular space] <=> Sucrose [periplasm]

1007. sucrose transport via PEP:Pyr PTS, periplasmatic (SUCptspp)
   Phosphoenolpyruvate [cytosol] + Sucrose [periplasm] => Pyruvate [cytosol] + Sucrose 6-phosphate [cytosol]

1008. sulfoacetate diffusion extracellular to periplasm (SULFACtex)
   sulfoacetate [extracellular space] <=> sulfoacetate [periplasm]

1009. sulfoacetate transport via ABC system, periplasmatic (SULFACabcpp)
   ATP [cytosol] + H2O [cytosol] + sulfoacetate [periplasm] => ADP [cytosol] + H+ [cytosol] + phosphate [cytosol] + sulfoacetate [cytosol]

1010. S-4-Hydroxywarfarin Glucuronate diffusion extracellular to periplasm (S_4OH_WARF_GLCtex)
   S-4-Hydroxywarfarin Glucuronate [extracellular space] <=> S-4-Hydroxywarfarin Glucuronate [periplasm]

1011. Glucuronate transport in via proton symport S-4-Hydroxywarfarin Glucuronate, periplasmatic (S_4OH_WARF_GLCt2pp)
   S-4-Hydroxywarfarin Glucuronate [periplasm] + H+ [periplasm] => S-4-Hydroxywarfarin Glucuronate [cytosol] + H+ [cytosol]

1012. beta-glucuronidase reaction product export S-4-Hydroxywarfarin, periplasmatic (S_4OH_WARFtepp)
   S-4-Hydroxywarfarin [cytosol] => S-4-Hydroxywarfarin [periplasm]

1013. S-4-Hydroxywarfarin diffusion extracellular to periplasm (S_4OH_WARFtex)
   S-4-Hydroxywarfarin [extracellular space] <=> S-4-Hydroxywarfarin [periplasm]

1014. S-6-Hydroxywarfarin Glucuronate diffusion extracellular to periplasm (S_6OH_WARF_GLCtex)
   S-6-Hydroxywarfarin Glucuronate [extracellular space] <=> S-6-Hydroxywarfarin Glucuronate [periplasm]

1015. Glucuronate transport in via proton symport S-6-Hydroxywarfarin Glucuronate, periplasmatic (S_6OH_WARF_GLCt2pp)
   S-6-Hydroxywarfarin Glucuronate [periplasm] + H+ [periplasm] => S-6-Hydroxywarfarin Glucuronate [cytosol] + H+ [cytosol]

1016. beta-glucuronidase reaction product export S-6-Hydroxywarfarin, periplasmatic (S_6OH_WARFtepp)
   S-6-Hydroxywarfarin [cytosol] => S-6-Hydroxywarfarin [periplasm]

1017. S-6-Hydroxywarfarin diffusion extracellular to periplasm (S_6OH_WARFtex)
   S-6-Hydroxywarfarin [extracellular space] <=> S-6-Hydroxywarfarin [periplasm]

1018. D-Tagaturonate diffusion extracellular to periplasm (TAGURtex)
   D-Tagaturonate [extracellular space] <=> D-Tagaturonate [periplasm]

1019. D-Tagaturonate transport via ABC system, periplasmatic (TAGURabcpp)
   ATP [cytosol] + H2O [cytosol] + D-Tagaturonate [periplasm] => ADP [cytosol] + H+ [cytosol] + phosphate [cytosol] + D-Tagaturonate [cytosol]

1020. N-(2-Methyl-3-Chlorophenyl)-Anthranilic Acid diffusion extracellular to periplasm (TATtex)
   N-(2-Methyl-3-Chlorophenyl)-Anthranilic Acid [extracellular space] <=> N-(2-Methyl-3-Chlorophenyl)-Anthranilic Acid [periplasm]

1021. Glucuronate transport in via proton symport N-(2-Methyl-3-Chlorophenyl)-Anthranilic Acid, periplasmatic (TATt2pp)
   H+ [periplasm] + N-(2-Methyl-3-Chlorophenyl)-Anthranilic Acid [periplasm] => H+ [cytosol] + N-(2-Methyl-3-Chlorophenyl)-Anthranilic Acid [cytosol]

1022. Taurine diffusion extracellular to periplasm (TAURtex)
   Taurine [extracellular space] <=> Taurine [periplasm]

1023. taurine transport via ABC system, periplasmatic (TAURabcpp), EC 3.6.3.36
   ATP [cytosol] + H2O [cytosol] + Taurine [periplasm] => ADP [cytosol] + H+ [cytosol] + phosphate [cytosol] + Taurine [cytosol]

1024. Taurocholate diffusion extracellular to periplasm (TCHOLAtex)
   taurocholate [extracellular space] <=> taurocholate [periplasm]

1025. taurochenodeoxycholate diffusion extracellular to periplasm (TDCHOLAtex)
   taurochenodeoxycholate [extracellular space] <=> taurochenodeoxycholate [periplasm]

1026. Taurodeoxycholic acid diffusion extracellular to periplasm (TDECHOLAtex)
   Taurodeoxycholic acid [extracellular space] <=> Taurodeoxycholic acid [periplasm]

1027. Troglitazone Glucuronide diffusion extracellular to periplasm (TGZ_GLCtex)
   Troglitazone Glucuronide [extracellular space] <=> Troglitazone Glucuronide [periplasm]

1028. Glucuronate transport in via proton symport Troglitazone Glucuronide, periplasmatic (TGZ_GLCt2pp)
   H+ [periplasm] + Troglitazone Glucuronide [periplasm] => H+ [cytosol] + Troglitazone Glucuronide [cytosol]

1029. beta-glucuronidase reaction product export Troglitazone, periplasmatic (TGZtepp)
   Troglitazone [cytosol] => Troglitazone [periplasm]

1030. Troglitazone diffusion extracellular to periplasm (TGZtex)
   Troglitazone [extracellular space] <=> Troglitazone [periplasm]

1031. Tetrahydrofolate secretion, periplasmatic (THFtepp)
   5,6,7,8-Tetrahydrofolate [cytosol] => 5,6,7,8-Tetrahydrofolate [periplasm]

1032. 5,6,7,8-Tetrahydrofolate diffusion extracellular to periplasm (THFtex)
   5,6,7,8-Tetrahydrofolate [extracellular space] <=> 5,6,7,8-Tetrahydrofolate [periplasm]

1033. Thiamin diffusion extracellular to periplasm (THMtex)
   Thiamin [extracellular space] <=> Thiamin [periplasm]

1034. thiamine transport via ABC system, periplasmatic (THMabcpp)
   ATP [cytosol] + H2O [cytosol] + Thiamin [periplasm] => ADP [cytosol] + H+ [cytosol] + phosphate [cytosol] + Thiamin [cytosol]

1035. Thiamine export via diffusion, periplasmatic (THMtepp)
   Thiamin [cytosol] => Thiamin [periplasm]

1036. L-threonine diffusion extracellular to periplasm (THR_Ltex)
   L-threonine [extracellular space] <=> L-threonine [periplasm]

1037. L-threonine reversible transport via proton symport, periplasmatic (THRt2rpp)
   H+ [periplasm] + L-threonine [periplasm] <=> H+ [cytosol] + L-threonine [cytosol]

1038. beta-glucuronidase reaction product export thiomethyl-sulphoxide-conjugate-acetaminophen, periplasmatic (THSACMPtepp)
   thiomethyl-sulphoxide-conjugate-acetaminophen [cytosol] => thiomethyl-sulphoxide-conjugate-acetaminophen [periplasm]

1039. thiomethyl-sulphoxide-conjugate-acetaminophen diffusion extracellular to periplasm (THSACMPtex)
   thiomethyl-sulphoxide-conjugate-acetaminophen [extracellular space] <=> thiomethyl-sulphoxide-conjugate-acetaminophen [periplasm]

1040. Thymidine diffusion extracellular to periplasm (THYMDtex)
   Thymidine [extracellular space] <=> Thymidine [periplasm]

1041. Thymidine Transport in via Proton Symport Reversible, periplasmatic (THMDt2rpp)
   H+ [periplasm] + Thymidine [periplasm] <=> H+ [cytosol] + Thymidine [cytosol]

1042. beta-glucuronidase reaction product export Tolfenamic Acid 1A, periplasmatic (TLF_A_1Atepp)
   Tolfenamic Acid 1A [cytosol] => Tolfenamic Acid 1A [periplasm]

1043. Tolfenamic Acid 1A diffusion extracellular to periplasm (TLF_A_1Atex)
   Tolfenamic Acid 1A [extracellular space] <=> Tolfenamic Acid 1A [periplasm]

1044. beta-glucuronidase reaction product export Tolfenamic Acid 1B, periplasmatic (TLF_A_1Btepp)
   Tolfenamic Acid 1B [cytosol] => Tolfenamic Acid 1B [periplasm]

1045. Tolfenamic Acid 1B diffusion extracellular to periplasm (TLF_A_1Btex)
   Tolfenamic Acid 1B [extracellular space] <=> Tolfenamic Acid 1B [periplasm]

1046. beta-glucuronidase reaction product export Tolfenamic Acid 1X, periplasmatic (TLF_A_1Xtepp)
   Tolfenamic Acid 1X [cytosol] => Tolfenamic Acid 1X [periplasm]

1047. Tolfenamic Acid 1X diffusion extracellular to periplasm (TLF_A_1Xtex)
   Tolfenamic Acid 1X [extracellular space] <=> Tolfenamic Acid 1X [periplasm]

1048. beta-glucuronidase reaction product export Tolfenamic Acid 2A, periplasmatic (TLF_A_2Atepp)
   Tolfenamic Acid 2A [cytosol] => Tolfenamic Acid 2A [periplasm]

1049. Tolfenamic Acid 2A diffusion extracellular to periplasm (TLF_A_2Atex)
   Tolfenamic Acid 2A [extracellular space] <=> Tolfenamic Acid 2A [periplasm]

1050. beta-glucuronidase reaction product export Tolfenamic Acid 2, periplasmatic (TLF_A_2tepp)
   Tolfenamic Acid 2 [cytosol] => Tolfenamic Acid 2 [periplasm]

1051. Tolfenamic Acid 2 diffusion extracellular to periplasm (TLF_A_2tex)
   Tolfenamic Acid 2 [extracellular space] <=> Tolfenamic Acid 2 [periplasm]

1052. beta-glucuronidase reaction product export Tolfenamic Acid 3, periplasmatic (TLF_A_3tepp)
   Tolfenamic Acid 3 [cytosol] => Tolfenamic Acid 3 [periplasm]

1053. Tolfenamic Acid 3 diffusion extracellular to periplasm (TLF_A_3tex)
   Tolfenamic Acid 3 [extracellular space] <=> Tolfenamic Acid 3 [periplasm]

1054. beta-glucuronidase reaction product export Tolfenamic Acid 4, periplasmatic (TLF_A_4tepp)
   Tolfenamic Acid 4 [cytosol] => Tolfenamic Acid 4 [periplasm]

1055. Tolfenamic Acid 4 diffusion extracellular to periplasm (TLF_A_4tex)
   Tolfenamic Acid 4 [extracellular space] <=> Tolfenamic Acid 4 [periplasm]

1056. N-(2-Hydroxymethyl-3-Chlorophenyl)-Anthranilic Acid  diffusion extracellular to periplasm (TLF_A_M1tex)
   N-(2-Hydroxymethyl-3-Chlorophenyl)-Anthranilic Acid [extracellular space] <=> N-(2-Hydroxymethyl-3-Chlorophenyl)-Anthranilic Acid [periplasm]

1057. Glucuronate transport in via proton symport N-(2-Hydroxymethyl-3-Chlorophenyl)-Anthranilic Acid, periplasmatic (TLF_A_M1t2pp)
   H+ [periplasm] + N-(2-Hydroxymethyl-3-Chlorophenyl)-Anthranilic Acid [periplasm] => H+ [cytosol] + N-(2-Hydroxymethyl-3-Chlorophenyl)-Anthranilic Acid [cytosol]

1058. N-(2-Hydroxymethyl-3-Chloro-4-Hydroxyphenyl)-Anthranilic Acid  diffusion extracellular to periplasm (TLF_A_M2tex)
   N-(2-Hydroxymethyl-3-Chloro-4-Hydroxyphenyl)-Anthranilic Acid [extracellular space] <=> N-(2-Hydroxymethyl-3-Chloro-4-Hydroxyphenyl)-Anthranilic Acid [periplasm]

1059. Glucuronate transport in via proton symport N-(2-Hydroxymethyl-3-Chloro-4-Hydroxyphenyl)-Anthranilic Acid, periplasmatic (TLF_A_M2t2pp)
   H+ [periplasm] + N-(2-Hydroxymethyl-3-Chloro-4-Hydroxyphenyl)-Anthranilic Acid [periplasm] => H+ [cytosol] + N-(2-Hydroxymethyl-3-Chloro-4-Hydroxyphenyl)-Anthranilic Acid [cytosol]

1060. N-(2-Formyl-3-Chlorophenyl) Anthranilic Acid  diffusion extracellular to periplasm (TLF_A_M3tex)
   N-(2-Formyl-3-Chlorophenyl) Anthranilic Acid [extracellular space] <=> N-(2-Formyl-3-Chlorophenyl) Anthranilic Acid [periplasm]

1061. Glucuronate transport in via proton symport N-(2-Formyl-3-Chlorophenyl) Anthranilic Acid, periplasmatic (TLF_A_M3t2pp)
   H+ [periplasm] + N-(2-Formyl-3-Chlorophenyl) Anthranilic Acid [periplasm] => H+ [cytosol] + N-(2-Formyl-3-Chlorophenyl) Anthranilic Acid [cytosol]

1062. Tolfenamic Acid M4A diffusion extracellular to periplasm (TLF_A_M4Atex)
   Tolfenamic Acid M4A [extracellular space] <=> Tolfenamic Acid M4A [periplasm]

1063. Glucuronate transport in via proton symport Tolfenamic Acid M4A, periplasmatic (TLF_A_M4At2pp)
   H+ [periplasm] + Tolfenamic Acid M4A [periplasm] => H+ [cytosol] + Tolfenamic Acid M4A [cytosol]

1064. N-(2-Methyl-3- Chloro-4-Hydroxyphenyl)-Anthranilic Acid  diffusion extracellular to periplasm (TLF_A_M4tex)
   N-(2-Methyl-3- Chloro-4-Hydroxyphenyl)-Anthranilic Acid [extracellular space] <=> N-(2-Methyl-3- Chloro-4-Hydroxyphenyl)-Anthranilic Acid [periplasm]

1065. Glucuronate transport in via proton symport N-(2-Methyl-3- Chloro-4-Hydroxyphenyl)-Anthranilic Acid, periplasmatic (TLF_A_M4t2pp)
   H+ [periplasm] + N-(2-Methyl-3- Chloro-4-Hydroxyphenyl)-Anthranilic Acid [periplasm] => H+ [cytosol] + N-(2-Methyl-3- Chloro-4-Hydroxyphenyl)-Anthranilic Acid [cytosol]

1066. Tolfenamic Acid M5A diffusion extracellular to periplasm (TLF_A_M5Atex)
   Tolfenamic Acid M5A [extracellular space] <=> Tolfenamic Acid M5A [periplasm]

1067. Glucuronate transport in via proton symport Tolfenamic Acid M5A, periplasmatic (TLF_A_M5At2pp)
   H+ [periplasm] + Tolfenamic Acid M5A [periplasm] => H+ [cytosol] + Tolfenamic Acid M5A [cytosol]

1068. Tolfenamic Acid M5B diffusion extracellular to periplasm (TLF_A_M5Btex)
   Tolfenamic Acid M5B [extracellular space] <=> Tolfenamic Acid M5B [periplasm]

1069. Glucuronate transport in via proton symport Tolfenamic Acid M5B, periplasmatic (TLF_A_M5Bt2pp)
   H+ [periplasm] + Tolfenamic Acid M5B [periplasm] => H+ [cytosol] + Tolfenamic Acid M5B [cytosol]

1070. N-(2-Methyl-3-Chloro-5-Hydroxyphenyl)-Anthranilic Acid  diffusion extracellular to periplasm (TLF_A_M5tex)
   N-(2-Methyl-3-Chloro-5-Hydroxyphenyl)-Anthranilic Acid [extracellular space] <=> N-(2-Methyl-3-Chloro-5-Hydroxyphenyl)-Anthranilic Acid [periplasm]

1071. Glucuronate transport in via proton symport N-(2-Methyl-3-Chloro-5-Hydroxyphenyl)-Anthranilic Acid, periplasmatic (TLF_A_M5t2pp)
   H+ [periplasm] + N-(2-Methyl-3-Chloro-5-Hydroxyphenyl)-Anthranilic Acid [periplasm] => H+ [cytosol] + N-(2-Methyl-3-Chloro-5-Hydroxyphenyl)-Anthranilic Acid [cytosol]

1072. beta-glucuronidase reaction product export N-(2-Methyl-3-Chloro-5-Hydroxyphenyl)-Anthranilic Acid, periplasmatic (TLF_A_M5tepp)
   N-(2-Methyl-3-Chloro-5-Hydroxyphenyl)-Anthranilic Acid [cytosol] => N-(2-Methyl-3-Chloro-5-Hydroxyphenyl)-Anthranilic Acid [periplasm]

1073. N-(2-Carboxy-3-Chlorophenyl)-Anthranilic Acid  diffusion extracellular to periplasm (TLF_A_M6tex)
   N-(2-Carboxy-3-Chlorophenyl)-Anthranilic Acid [extracellular space] <=> N-(2-Carboxy-3-Chlorophenyl)-Anthranilic Acid [periplasm]

1074. Glucuronate transport in via proton symport N-(2-Carboxy-3-Chlorophenyl)-Anthranilic Acid, periplasmatic (TLF_A_M6t2pp)
   H+ [periplasm] + N-(2-Carboxy-3-Chlorophenyl)-Anthranilic Acid [periplasm] => H+ [cytosol] + N-(2-Carboxy-3-Chlorophenyl)-Anthranilic Acid [cytosol]

1075. N-(2-Methyl-3-Chloro-4-Metoxyphenyl)-Anthranilic Acid  diffusion extracellular to periplasm (TLF_A_M9tex)
   N-(2-Methyl-3-Chloro-4-Metoxyphenyl)-Anthranilic Acid [extracellular space] <=> N-(2-Methyl-3-Chloro-4-Metoxyphenyl)-Anthranilic Acid [periplasm]

1076. Glucuronate transport in via proton symport N-(2-Methyl-3-Chloro-4-Metoxyphenyl)-Anthranilic Acid, periplasmatic (TLF_A_M9t2pp)
   H+ [periplasm] + N-(2-Methyl-3-Chloro-4-Metoxyphenyl)-Anthranilic Acid [periplasm] => H+ [cytosol] + N-(2-Methyl-3-Chloro-4-Metoxyphenyl)-Anthranilic Acid [cytosol]

1077. beta-glucuronidase reaction product export Tolfenamic Acid, periplasmatic (TLF_Atepp)
   Tolfenamic Acid [cytosol] => Tolfenamic Acid [periplasm]

1078. Tolfenamic Acid diffusion extracellular to periplasm (TLF_Atex)
   Tolfenamic Acid [extracellular space] <=> Tolfenamic Acid [periplasm]

1079. Telmisartan Glucuronide diffusion extracellular to periplasm (TLMS_GLCtex)
   Telmisartan Glucuronide [extracellular space] <=> Telmisartan Glucuronide [periplasm]

1080. Glucuronate transport in via proton symport Telmisartan Glucuronide, periplasmatic (TLMS_GLCt2pp)
   H+ [periplasm] + Telmisartan Glucuronide [periplasm] => H+ [cytosol] + Telmisartan Glucuronide [cytosol]

1081. beta-glucuronidase reaction product export Telmisartan, periplasmatic (TLMStepp)
   Telmisartan [cytosol] => Telmisartan [periplasm]

1082. Telmisartan diffusion extracellular to periplasm (TLMStex)
   Telmisartan [extracellular space] <=> Telmisartan [periplasm]

1083. beta-glucuronidase reaction product export thiomethyl-conjugate-acetaminophen, periplasmatic (TMACMPtepp)
   thiomethyl-conjugate-acetaminophen [cytosol] => thiomethyl-conjugate-acetaminophen [periplasm]

1084. thiomethyl-conjugate-acetaminophen diffusion extracellular to periplasm (TMACMPtex)
   thiomethyl-conjugate-acetaminophen [extracellular space] <=> thiomethyl-conjugate-acetaminophen [periplasm]

1085. Trimethylamine N-oxide diffusion extracellular to periplasm (TMAOtex)
   Trimethylamine N-oxide [extracellular space] <=> Trimethylamine N-oxide [periplasm]

1086. trimethylamine diffusion extracellular to periplasm (TMAtex)
   trimethylamine [extracellular space] <=> trimethylamine [periplasm]

1087. Tolcapone N-Acetyl Amino Glucuronide diffusion extracellular to periplasm (TOLCP_AC_GLCtex)
   Tolcapone N-Acetyl Amino Glucuronide [extracellular space] <=> Tolcapone N-Acetyl Amino Glucuronide [periplasm]

1088. Glucuronate transport in via proton symport Tolcapone N-Acetyl Amino Glucuronide, periplasmatic (TOLCP_AC_GLCt2pp)
   H+ [periplasm] + Tolcapone N-Acetyl Amino Glucuronide [periplasm] => H+ [cytosol] + Tolcapone N-Acetyl Amino Glucuronide [cytosol]

1089. beta-glucuronidase reaction product export Tolcapone N-Acetyl Amino Metabolite, periplasmatic (TOLCP_ACtepp)
   Tolcapone N-Acetyl Amino Metabolite [cytosol] => Tolcapone N-Acetyl Amino Metabolite [periplasm]

1090. Tolcapone N-Acetyl Amino Metabolite diffusion extracellular to periplasm (TOLCP_ACtex)
   Tolcapone N-Acetyl Amino Metabolite [extracellular space] <=> Tolcapone N-Acetyl Amino Metabolite [periplasm]

1091. Tolcapone Amine Glucuronide diffusion extracellular to periplasm (TOLCP_AM_GLCtex)
   Tolcapone Amine Glucuronide [extracellular space] <=> Tolcapone Amine Glucuronide [periplasm]

1092. Glucuronate transport in via proton symport Tolcapone Amine Glucuronide, periplasmatic (TOLCP_AM_GLCt2pp)
   H+ [periplasm] + Tolcapone Amine Glucuronide [periplasm] => H+ [cytosol] + Tolcapone Amine Glucuronide [cytosol]

1093. beta-glucuronidase reaction product export Tolcapone Amine Derivative, periplasmatic (TOLCP_AMtepp)
   Tolcapone Amine Derivative [cytosol] => Tolcapone Amine Derivative [periplasm]

1094. Tolcapone Amine Derivative diffusion extracellular to periplasm (TOLCP_AMtex)
   Tolcapone Amine Derivative [extracellular space] <=> Tolcapone Amine Derivative [periplasm]

1095. Tolcapone 3-Beta-D-Glucuronide diffusion extracellular to periplasm (TOLCP_GLCtex)
   Tolcapone 3-Beta-D-Glucuronide [extracellular space] <=> Tolcapone 3-Beta-D-Glucuronide [periplasm]

1096. Glucuronate transport in via proton symport Tolcapone 3-Beta-D-Glucuronide, periplasmatic (TOLCP_GLCt2pp)
   H+ [periplasm] + Tolcapone 3-Beta-D-Glucuronide [periplasm] => H+ [cytosol] + Tolcapone 3-Beta-D-Glucuronide [cytosol]

1097. beta-glucuronidase reaction product export Tolcapone?Ñ?è, periplasmatic (TOLCPtepp)
   Tolcapone [cytosol] => Tolcapone [periplasm]

1098. Tolcapone?Ñ?è diffusion extracellular to periplasm (TOLCPtex)
   Tolcapone [extracellular space] <=> Tolcapone [periplasm]

1099. beta-glucuronidase reaction product export Tempol Hydroxylamine, periplasmatic (TPNOHtepp)
   Tempol Hydroxylamine [cytosol] => Tempol Hydroxylamine [periplasm]

1100. Tempol Hydroxylamine diffusion extracellular to periplasm (TPNOHtex)
   Tempol Hydroxylamine [extracellular space] <=> Tempol Hydroxylamine [periplasm]

1101. Tempol 1-O-Glucuronide And 4-O-Glucoside diffusion extracellular to periplasm (TPNO_1GLC_4Gtex)
   Tempol 1-O-Glucuronide And 4-O-Glucoside [extracellular space] <=> Tempol 1-O-Glucuronide And 4-O-Glucoside [periplasm]

1102. Glucuronate transport in via proton symport Tempol 1-O-Glucuronide And 4-O-Glucoside, periplasmatic (TPNO_1GLC_4Gt2pp)
   H+ [periplasm] + Tempol 1-O-Glucuronide And 4-O-Glucoside [periplasm] => H+ [cytosol] + Tempol 1-O-Glucuronide And 4-O-Glucoside [cytosol]

1103. Tempol 4-O-Glucuronide diffusion extracellular to periplasm (TPNO_4GLCtex)
   Tempol 4-O-Glucuronide [extracellular space] <=> Tempol 4-O-Glucuronide [periplasm]

1104. Glucuronate transport in via proton symport Tempol 4-O-Glucuronide, periplasmatic (TPNO_4GLCt2pp)
   H+ [periplasm] + Tempol 4-O-Glucuronide [periplasm] => H+ [cytosol] + Tempol 4-O-Glucuronide [cytosol]

1105. beta-glucuronidase reaction product export Tempol 4-O-Glucoside, periplasmatic (TPNO_4Gtepp)
   Tempol 4-O-Glucoside [cytosol] => Tempol 4-O-Glucoside [periplasm]

1106. Tempol 4-O-Glucoside diffusion extracellular to periplasm (TPNO_4Gtex)
   Tempol 4-O-Glucoside [extracellular space] <=> Tempol 4-O-Glucoside [periplasm]

1107. Trehalose diffusion extracellular to periplasm (TREtex)
   Trehalose [extracellular space] <=> Trehalose [periplasm]

1108. trehalose transport via PEP:Pyr PTS, periplasmatic (TREptspp), EC 2.7.1.69
   Phosphoenolpyruvate [cytosol] + Trehalose [periplasm] => Pyruvate [cytosol] + alpha,alpha-Trehalose 6-phosphate [cytosol]

1109. L-tryptophan diffusion extracellular to periplasm (TRP_Ltex)
   L-tryptophan [extracellular space] <=> L-tryptophan [periplasm]

1110. L-tryptophan reversible transport via proton symport, periplasmatic (TRPt2rpp)
   H+ [periplasm] + L-tryptophan [periplasm] <=> H+ [cytosol] + L-tryptophan [cytosol]

1111. thiomethyl-sulphoxide-acetaminophen-glucuronide diffusion extracellular to periplasm (TSACMGLUCtex)
   thiomethyl-sulphoxide-acetaminophen-glucuronide [extracellular space] <=> thiomethyl-sulphoxide-acetaminophen-glucuronide [periplasm]

1112. Glucuronate transport in via proton symport thiomethyl-sulphoxide-acetaminophen-glucuronide, periplasmatic (TSACMGLUCt2pp)
   H+ [periplasm] + thiomethyl-sulphoxide-acetaminophen-glucuronide [periplasm] => H+ [cytosol] + thiomethyl-sulphoxide-acetaminophen-glucuronide [cytosol]

1113. thiosulfate(2-) diffusion extracellular to periplasm (TSULtex)
   thiosulfate(2-) [extracellular space] <=> thiosulfate(2-) [periplasm]

1114. thiosulfate transport via ABC system, periplasmatic (TSULabcpp), EC 3.6.3.25
   ATP [cytosol] + H2O [cytosol] + thiosulfate(2-) [periplasm] => ADP [cytosol] + H+ [cytosol] + phosphate [cytosol] + thiosulfate(2-) [cytosol]

1115. tetradecanoate (n-C14:0) diffusion extracellular to periplasm (TTDCAtex)
   tetradecanoate (n-C14:0) [extracellular space] <=> tetradecanoate (n-C14:0) [periplasm]

1116. Tetradecanoate transport via proton symport, periplasmatic (TTDCAt2pp)
   H+ [periplasm] + tetradecanoate (n-C14:0) [periplasm] => H+ [cytosol] + tetradecanoate (n-C14:0) [cytosol]

1117. L-tyrosine diffusion extracellular to periplasm (TYR_Ltex)
   L-tyrosine [extracellular space] <=> L-tyrosine [periplasm]

1118. uracil diffusion extracellular to periplasm (URAtex)
   uracil [extracellular space] <=> uracil [periplasm]

1119. uracil transport in via proton symport, periplasmatic (URAt2pp)
   H+ [periplasm] + uracil [periplasm] => H+ [cytosol] + uracil [cytosol]

1120. Uridine diffusion extracellular to periplasm (URItex)
   Uridine [extracellular space] <=> Uridine [periplasm]

1121. Uridine Transport in via Proton Symport Reversible, periplasmatic (URIt2rpp)
   H+ [periplasm] + Uridine [periplasm] <=> H+ [cytosol] + Uridine [cytosol]

1122. L-valine diffusion extracellular to periplasm (VAL_Ltex)
   L-valine [extracellular space] <=> L-valine [periplasm]

1123. L-valine transport via ABC system, periplasmatic (VALabcpp)
   ATP [cytosol] + H2O [cytosol] + L-valine [periplasm] => ADP [cytosol] + H+ [cytosol] + phosphate [cytosol] + L-valine [cytosol]

1124. L-valine reversible transport via proton symport, periplasmatic (VALt2rpp)
   H+ [periplasm] + L-valine [periplasm] <=> H+ [cytosol] + L-valine [cytosol]

1125. Xanthine diffusion extracellular to periplasm (XANtex)
   Xanthine [extracellular space] <=> Xanthine [periplasm]

1126. xanthine transport in via proton symport, periplasmatic (XANt2pp)
   H+ [periplasm] + Xanthine [periplasm] => H+ [cytosol] + Xanthine [cytosol]

1127. xanthosine diffusion extracellular to periplasm (XTSNtex)
   xanthosine [extracellular space] <=> xanthosine [periplasm]

1128. Xanthosine transport via proton symport (periplasm), periplasmatic (XTSNt2rpp)
   H+ [periplasm] + xanthosine [periplasm] <=> H+ [cytosol] + xanthosine [cytosol]

1129. aldehydo-D-xylose diffusion extracellular to periplasm (XYL_Dtex)
   aldehydo-D-xylose [extracellular space] <=> aldehydo-D-xylose [periplasm]

1130. D-xylose transport via ABC system, periplasmatic (XYLabcpp)
   ATP [cytosol] + H2O [cytosol] + aldehydo-D-xylose [periplasm] => ADP [cytosol] + H+ [cytosol] + phosphate [cytosol] + aldehydo-D-xylose [cytosol]

1131. D-Xylose Reversible Transport, periplasmatic (XYLtpp)
   aldehydo-D-xylose [periplasm] <=> aldehydo-D-xylose [cytosol]